Glutathione metabolism in Enterococcus faecalis ATCC 29212
Subsystem of AGORA2 Enterococcus faecalis ATCC 29212, a genome-scale metabolic model of Enterococcus faecalis ATCC 29212, version 2.01. It holds 6 reactions and 8 genes.

reaction | equation | compartment | EC | gene rule | PMID
Alanyl Aminopeptidase (Cys-Gly) | L-cysteinylglycine + H2O => L-cysteine + Glycine | cytosol | 3.4.11.1, 3.4.11.2, 3.4.11.23, 3.4.13.-, 3.4.13.18 | BQ6123_RS10005 or BQ6123_RS05190 | -
Gamma-Glutamylcysteine Synthetase | ATP + L-cysteine + L-glutamate => ADP + gamma-L-Glutamyl-L-cysteine + H+ + phosphate | cytosol | 6.3.2.2 | BQ6123_RS11975 | -
Glutathione Synthetase | ATP + gamma-L-Glutamyl-L-cysteine + Glycine => ADP + Reduced glutathione + H+ + phosphate | cytosol | 6.3.2.3 | BQ6123_RS11975 | -
glutathione:NADP+ oxidoreductase (CoA-acylating) | CoA + Reduced glutathione + NADP+ <=> CoA-glutathione + NADPH | cytosol | - | WP_075578771.1 or BQ6123_RS12720 | -
glutathione disulfide reductase | 2 Reduced glutathione + NADP+ <=> Oxidized glutathione + H+ + NADPH | cytosol | 1.8.1.7 | BQ6123_RS13745 | -
trypanothione:hydroperoxide oxidoreductase | N1,N8-Bis(glutathionyl)spermidine + Hydroperoxide <=> H2O + ROH + Trypanothione disulfide | cytosol | - | WP_075578795.1 or WP_002367212.1 | -